3-chlorocatechol degradation I (ortho) in an organism or community that the file does not name
Subsystem of agita_genomic (mishakula-group/Dechloromonas_agitata_GSM), a genome-scale metabolic model of an organism or community that the file does not name. It holds 4 reactions and 1 gene.

reaction | equation | compartment | EC | gene rule | PMID
rxn02747_c0: 4-Carboxymethylenebut-2-en-4-olide lactonohydrolase | H2O-c0 + 4-Carboxymethylenebut-2-en-4-olide -> H+-c0 + Maleylacetate | cytosol | 3.1.1.45 | NZ_KI912532_1_667657_666794 | -
rxn07908_c0: 5-fluoromuconolactone lactonohydrolase | H2O-c0 + 5-Fluoromuconolactone <-> 2 H+-c0 + Maleylacetate + F- | cytosol | 3.1.1.45 | NZ_KI912532_1_667657_666794 | -
rxn07909_c0: 4-fluoromuconolactone lactonohydrolase | H2O-c0 + 4-Fluoromuconolactone <-> 2 H+-c0 + Maleylacetate + F- | cytosol | 3.1.1.45 | NZ_KI912532_1_667657_666794 | -
rxn04653_c0: 4-carboxymethylenebut-2-en-4-olide lactonohydrolase | H2O-c0 + trans-4-Carboxymethylenebut-2-en-4-olide -> H+-c0 + Maleylacetate | cytosol | 3.1.1.45 | NZ_KI912532_1_667657_666794 | -